Exchange/demand reaction in Staphylococcus aureus M0001
Subsystem of AGORA2 Staphylococcus aureus M0001, a genome-scale metabolic model of Staphylococcus aureus M0001, version 2.01. It holds 190 reactions and 112 genes.

reaction | equation | compartment | EC | gene rule | PMID
Demand for ATP, Cytosolic | ATP + Water -> ADP + proton + hydrogenphosphate | cytosol | - | - | -
DNA replication | -> DNA replication | cytosol | - | SWC_RS14945 and SWC_RS14940 and SWC_RS07930 and SWC_RS09165 and SWC_RS08460 and unknown genes and SWC_RS10135 and SWC_RS07740 and SWC_RS14925 and SWC_RS09610 and SWC_RS10045 and SWC_RS09490 and (SWC_RS11895 or SWC_RS16650 or SWC_RS05640) and SWC_RS09160 and SWC_RS11285 and SWC_RS14920 and SWC_RS17595 and SWC_RS07845 and SWC_RS11280 and SWC_RS17070 and SWC_RS09025 and SWC_RS08455 | -
Protein biosynthesis | -> Protein biosynthesis | cytosol | - | SWC_RS12010 and SWC_RS12610 and SWC_RS12625 and SWC_RS12530 and SWC_RS09950 and SWC_RS16655 and SWC_RS12490 and (SWC_RS08365 or SWC_RS12585) and SWC_RS07880 and SWC_RS04280 and SWC_RS12640 and SWC_RS04270 and SWC_RS09900 and SWC_RS07755 and SWC_RS12565 and SWC_RS14990 and unknown gene and SWC_RS10040 and SWC_RS14915 and SWC_RS07645 and SWC_RS12555 and SWC_RS11260 and unknown gene and SWC_RS04220 and SWC_RS09770 and SWC_RS09910 and (SWC_RS0104140 or SWC_RS17760) and unknown gene and SWC_RS10410 and SWC_RS12635 and SWC_RS04275 and SWC_RS12645 and SWC_RS12620 and SWC_RS07360 and SWC_RS09605 and SWC_RS12650 and SWC_RS12630 and SWC_RS07310 and SWC_RS07365 and SWC_RS11265 and SWC_RS10020 and SWC_RS12560 and SWC_RS12535 and SWC_RS06675 and SWC_RS12570 and SWC_RS04310 and SWC_RS10215 and SWC_RS08935 and SWC_RS17720 and SWC_RS12525 and SWC_RS09825 and SWC_RS12595 and SWC_RS12485 and SWC_RS16645 and SWC_RS04230 and SWC_RS12615 and SWC_RS04305 and SWC_RS07795 and SWC_RS08045 and SWC_RS04610 and SWC_RS12655 and SWC_RS09830 and SWC_RS12605 and SWC_RS10265 and SWC_RS12580 and SWC_RS11255 and SWC_RS12515 and SWC_RS12600 and SWC_RS09555 and SWC_RS07865 and SWC_RS17625 and SWC_RS07960 and SWC_RS14960 and (SWC_RS09435 or SWC_RS08360 or SWC_RS17830) and SWC_RS12590 and SWC_RS10025 and SWC_RS12575 | -
RNA transcription | -> RNA transcription | cytosol | - | unknown gene and SWC_RS07840 and SWC_RS08010 and SWC_RS04290 and SWC_RS07875 and SWC_RS04295 and SWC_RS08950 and unknown gene and SWC_RS14910 and SWC_RS15015 and SWC_RS12520 and SWC_RS09485 and SWC_RS15020 | -
Boundary reactions, cytosol, leaves the system: 4-Hydroxy-benzyl alcohol; 5-deoxyribose; 5-Methylthio-D-ribose; S-Adenosyl-4-methylthio-2-oxobutanoate; Hydroquinone; Sodium; Biotin; 5-Deoxyadenosine; KDO(2)-lipid IV(A) with laurate; teichuronic acid (GlcA + GalNac, 45 repeating unit).
Boundary reactions, cytosol, both ways: 4,5-dihydroxy-2,3-pentanedione; Produced biomass; Peptidoglycan polymer (n-1 subunits); Sulfur.
Boundary reactions, extracellular space, both ways: 2-Oxobutanoate; 5-Aminosalicylic Acid (Mesalamine); 7-Aminoclonazepam; Acetate; N-Acetyl-5-Aminosalicylic Acid; Acetaldehyde; N-acetyl-D-glucosamine; N-Acetylisoniazid; N-acetylneuraminate; (R)-Acetoin; Adenine; Adenosine; Adenosylcobalamin; 2-Oxoglutarate; D-alanine; L-alanine; L-alanyl-L-aspartate; L-alanyl-L-glutamine; L-alanyl-L-glutamate; L-alanylglycine; L-alanyl-L-histidine; L-alanyl-L-leucine; L-alanyl-L-threonine; 7-Amino Nitrozepam; L-arabinose; Arbutin; L-arginine; Arsenobetaine; arsenite; arsenate; L-aspartate; Biotin; benzoate; Benzamide; calcium(2+); Cob(I)alamin; Cadmium; L-cysteinylglycine; Chloramphenicol; Choline; Choline sulfate; Citrate; Chloride; Carbon dioxide; Co2+; L-Carnitine; crotonobetaine; Cu2+; L-cysteine; Cytidine; Clonazepam; 2-deoxyadenosine; Deoxycytidine; Gemcitabine; 2,2-Difluorodeoxyuridine; Deoxyguanosine; Diacetyl; Deoxyinosine; 2-deoxy-D-ribose; Deoxyuridine; Ethanol; formaldehyde; Fe2+; Fe3+; Ferrichrome; Folate; Formate; D-Fructose; L-Fucose 1-phosphate; D-Glucose 6-phosphate; D-Galactose; galactitol; D-Glucosamine; gamma-butyrobetaine; glycolaldehyde; D-glucose; D-gluconate; L-glutamine; L-glutamate; Glycine; Glycyl-L-asparagine; Glycyl-L-aspartate; glycine betaine; Glycerol; Glycerol 3-phosphate; Gly-Cys; Glycyl-L-glutamine; Glycyl-L-glutamate; Glycylleucine; Glycyl-L-methionine; Glycylphenylalanine; Glycylproline; Glycyl-L-tyrosine; proton; Water; Hydrogen sulfide; Hg2+; L-histidine; L-isoleucine; Inosine; Isoniazid; potassium; D-lactate; L-lactate; Lactose; L-leucine; L-lysine; L-malate; Maltose; Maltohexaose; maltotriose; D-Mannose; D-Mannose 6-phosphate; methanol; D-Methionine; L-methionine; L-methionyl-L-alanine; L-methionine-R-sulfoxide; L-Methionine Sulfoxide; magnesium; Mn2+; D-Mannitol; Menaquinone 7; Menaquinone 8; Sodium; Nicotinate; Nicotinamide; Nitrosochloramphenicol; Ammonium; nickel; Nitrite; Nitrate; Nitrazepam, Benzalin, Neozepam; O2; octadecanoate (n-C18:0); Ornithine; Lead; L-phenylalanine; Protoheme; hydrogenphosphate; Pimelate; (R)-Pantothenate; Diphosphate; L-proline; Putrescine; Ubiquinone-8; R406; R788 (Fostamatinib); D-ribose; Riboflavin.
Boundary reactions, extracellular space, both ways: Salicin; D-glucitol; D-serine; L-serine; Siroheme; sulfate; Spermidine; Succinate; Sucrose; Thiamin; Thymidine; trimethylamine; Trimethylamine N-oxide; Trehalose; L-tryptophan; L-tyrosine; uracil; Urea; Uridine; L-valine; Xanthine; Zinc.